# Biosynthesis of cofactors - Vreelandella titanicae (part 2 of 2)
KEGG pathway htt01240
Organism: Vreelandella titanicae (Prokaryotes > Bacteria > other Gammaproteobacteria > Vreelandella)
Projected from a reference pathway through KEGG orthologs, so not all of it need apply to this organism.
Only part of this genome's gene assignments is listed here.

Lipoic acid biosynthesis, plants and bacteria, octanoyl-ACP => dihydrolipoyl-E2/H (module M00881, complete in this genome)
(4) [Glycine cleavage system H]-N6-octanoyl-L-lysine => Dihydrolipoylprotein. [Glycine cleavage system H]-N6-octanoyl-L-lysine + [Fe-S] cluster scaffold protein carrying a [4Fe-4S]2+ cluster + 2 S-Adenosyl-L-methionine + 2 Reduced [2Fe-2S] ferredoxin + 8 H+ <=> Dihydrolipoylprotein + [Fe-S] cluster scaffold protein + 2 Hydrogen sulfide + 4 Fe2+ + 2 L-Methionine + 2 5'-Deoxyadenosine + 2 Oxidized [2Fe-2S] ferredoxin (R12424, EC 2.8.1.8). Catalysed by lipoyl synthase: lipA.

Glutathione biosynthesis, glutamate => glutathione (module M00118, complete in this genome)
(1) L-Glutamate => gamma-L-Glutamyl-L-cysteine. ATP + L-Glutamate + L-Cysteine <=> ADP + Orthophosphate + gamma-L-Glutamyl-L-cysteine (R00894, EC 6.3.2.2). Catalysed by glutamate---cysteine ligase: HZS52_20775.
(2) gamma-L-Glutamyl-L-cysteine => Glutathione. ATP + gamma-L-Glutamyl-L-cysteine + Glycine <=> ADP + Orthophosphate + Glutathione (R00497, EC 6.3.2.3). Catalysed by glutathione synthase: gshB (HZS52_04180).

Cobalamin biosynthesis, aerobic, uroporphyrinogen III => precorrin 2 => cobyrinate a,c-diamide (module M00925, partly present)
(1) Uroporphyrinogen III => Precorrin 2. 2 S-Adenosyl-L-methionine + Uroporphyrinogen III <=> 2 S-Adenosyl-L-homocysteine + Precorrin 2 (R03194, EC 2.1.1.107). Catalysed by uroporphyrin-III C-methyltransferase: cobA (HZS52_15705), cobA (HZS52_23145); uroporphyrin-III C-methyltransferase: HZS52_05645.
(2) Precorrin 2 => Precorrin 3A. S-Adenosyl-L-methionine + Precorrin 2 <=> S-Adenosyl-L-homocysteine + Precorrin 3A + H+ (R03948, EC 2.1.1.130). Catalysed by precorrin-2/cobalt-factor-2 C20-methyltransferase: cobI (HZS52_14815).
(3) Precorrin 3A => Precorrin 3B. Precorrin 3A + Oxygen + NADH + H+ <=> Precorrin 3B + NAD+ + H2O (R05217, EC 1.14.13.83). Catalysed by precorrin-3B synthase: HZS52_14805.
(4) Precorrin 3B => Precorrin 4. S-Adenosyl-L-methionine + Precorrin 3B <=> S-Adenosyl-L-homocysteine + Precorrin 4 (R05180, EC 2.1.1.131). Catalysed by precorrin-3B C17-methyltransferase / cobalt-factor III methyltransferase: cobJ (HZS52_14820).
(5) Precorrin 4 => Precorrin 5. S-Adenosyl-L-methionine + Precorrin 4 <=> S-Adenosyl-L-homocysteine + Precorrin 5 (R05181, EC 2.1.1.133). Catalysed by precorrin-4/cobalt-precorrin-4 C11-methyltransferase: cobM (HZS52_14840).
(6) Precorrin 5 => Precorrin 6X. Precorrin 6X + Acetate + S-Adenosyl-L-homocysteine <=> Precorrin 5 + S-Adenosyl-L-methionine + H2O (R05219, EC 2.1.1.152). Catalysed by precorrin-6A synthase: HZS52_14845.
(7) Precorrin 6X => Precorrin 6Y. Precorrin 6Y + NADP+ <=> Precorrin 6X + NADPH + H+ (R05150, EC 1.3.1.54). Catalysed by precorrin-6A/cobalt-precorrin-6A reductase: HZS52_14825.
(8) Precorrin 6Y => Precorrin 8X. 2 S-Adenosyl-L-methionine + Precorrin 6Y <=> 2 S-Adenosyl-L-homocysteine + Precorrin 8X + CO2 (R05149, EC 2.1.1.132). Catalysed by precorrin-6B C5,15-methyltransferase / cobalt-precorrin-6B C5,C15-methyltransferase: cbiE (HZS52_14830).
(9) Precorrin 8X <=> Hydrogenobyrinate (R05177, EC 5.4.99.61). Catalysed by precorrin-8X/cobalt-precorrin-8 methylmutase: HZS52_14810.
(10) Hydrogenobyrinate => Hydrogenobyrinate a,c diamide. Hydrogenobyrinate + 2 L-Glutamine + 2 ATP + 2 H2O <=> Hydrogenobyrinate a,c diamide + 2 Orthophosphate + 2 L-Glutamate + 2 ADP (R05224, EC 6.3.5.9). Catalysed by cobyrinic acid a,c-diamide synthase: HZS52_14790.
(11) Hydrogenobyrinate a,c diamide => Cob(II)yrinate a,c diamide. Hydrogenobyrinate a,c diamide + Cobalt ion + ATP + H2O <=> Cob(II)yrinate a,c diamide + Orthophosphate + ADP + H+ (R05227, EC 6.6.1.2). Catalysed by cobaltochelatase CobN: cobN (HZS52_14800).

Cobalamin biosynthesis, anaerobic, uroporphyrinogen III => sirohydrochlorin => cobyrinate a,c-diamide (module M00924, partly present)
(1) Uroporphyrinogen III => Precorrin 2. Reaction R03194 (cobA, HZS52_05645), as in step 1 of module M00925.
(2) Precorrin 2 => Sirohydrochlorin. Reaction R03947.
(3) Sirohydrochlorin => Cobalt-sirohydrochlorin. Reaction R05807.
(4) Cobalt-sirohydrochlorin => Cobalt-factor III. Cobalt-sirohydrochlorin + S-Adenosyl-L-methionine <=> Cobalt-factor III + S-Adenosyl-L-homocysteine (R05808, EC 2.1.1.151). Catalysed by precorrin-2/cobalt-factor-2 C20-methyltransferase: cobI.
(5) Cobalt-factor III => Cobalt-precorrin 4. S-Adenosyl-L-methionine + Cobalt-factor III + Reduced acceptor <=> S-Adenosyl-L-homocysteine + Cobalt-precorrin 4 + Acceptor (R11580, EC 2.1.1.272). Catalysed by precorrin-3B C17-methyltransferase / cobalt-factor III methyltransferase: cobJ.
(6) Cobalt-precorrin 4 => Cobalt-precorrin 5A. Cobalt-precorrin 4 + S-Adenosyl-L-methionine <=> Cobalt-precorrin 5A + S-Adenosyl-L-homocysteine (R05810, EC 2.1.1.271). Catalysed by precorrin-4/cobalt-precorrin-4 C11-methyltransferase: cobM.
(7) Cobalt-precorrin 5A => Cobalt-precorrin 5B. Cobalt-precorrin 5A + H2O <=> Cobalt-precorrin 5B + Acetaldehyde (R07772, EC 3.7.1.12). Catalysed by cobalt-precorrin 5A hydrolase: HZS52_14835.
(8) Cobalt-precorrin 5B => Cobalt-precorrin 6. Reaction R07773.
(9) Cobalt-precorrin 6 => Cobalt-dihydro-precorrin 6. Cobalt-precorrin 6 + NADH + H+ <=> Cobalt-dihydro-precorrin 6 + NAD+ (R05812, EC 1.3.1.106). Catalysed by precorrin-6A/cobalt-precorrin-6A reductase: HZS52_14825.
(10) Cobalt-dihydro-precorrin 6 => Cobalt-precorrin 7. Cobalt-dihydro-precorrin 6 + S-Adenosyl-L-methionine <=> Cobalt-precorrin 7 + S-Adenosyl-L-homocysteine + CO2 (R07774, EC 2.1.1.196). Catalysed by precorrin-6B C5,15-methyltransferase / cobalt-precorrin-6B C5,C15-methyltransferase: cbiE.
(11) Cobalt-precorrin 7 => Cobalt-precorrin 8. Cobalt-precorrin 7 + S-Adenosyl-L-methionine <=> Cobalt-precorrin 8 + S-Adenosyl-L-homocysteine (R07775, EC 2.1.1.289). Catalysed by precorrin-6B C5,15-methyltransferase / cobalt-precorrin-6B C5,C15-methyltransferase: cbiE.
(12) Cobalt-precorrin 8 <=> Cobyrinate (R05814, EC 5.4.99.60). Catalysed by precorrin-8X/cobalt-precorrin-8 methylmutase: HZS52_14810.
(13) Cobyrinate => Cob(II)yrinate a,c diamide. Cobyrinate + 2 L-Glutamine + 2 ATP + 2 H2O <=> Cob(II)yrinate a,c diamide + 2 L-Glutamate + 2 ADP + 2 Orthophosphate (R05815, EC 6.3.5.11). Catalysed by cobyrinic acid a,c-diamide synthase: HZS52_14790.

Pimeloyl-ACP biosynthesis, BioC-BioH pathway, malonyl-ACP => pimeloyl-ACP (module M00572, partly present)
(1) Malonyl-[acyl-carrier protein] => Malonyl-[acp] methyl ester. S-Adenosyl-L-methionine + Malonyl-[acyl-carrier protein] <=> S-Adenosyl-L-homocysteine + Malonyl-[acp] methyl ester (R09543, EC 2.1.1.197). Catalysed by malonyl-CoA O-methyltransferase: HZS52_00960.
(2) Malonyl-[acp] methyl ester => 3-Ketoglutaryl-[acp] methyl ester. Malonyl-[acp] methyl ester + Malonyl-[acyl-carrier protein] <=> 3-Ketoglutaryl-[acp] methyl ester + CO2 + Acyl-carrier protein (R10115, EC 2.3.1.179, 2.3.1.41). Catalysed by 3-oxoacyl-[acyl-carrier-protein] synthase I: fabB (HZS52_03650); 3-oxoacyl-[acyl-carrier-protein] synthase II: fabF (HZS52_10895), fabF (HZS52_18970), HZS52_24165.
(3) 3-Ketoglutaryl-[acp] methyl ester => 3-Hydroxyglutaryl-[acp] methyl ester. 3-Ketoglutaryl-[acp] methyl ester + NADPH + H+ <=> 3-Hydroxyglutaryl-[acp] methyl ester + NADP+ (R10116, EC 1.1.1.100). Catalysed by 3-oxoacyl-[acyl-carrier protein] reductase: HZS52_05115, HZS52_05480, HZS52_06785, HZS52_09000, HZS52_13710, HZS52_18000, fabG (HZS52_18980).
(4) 3-Hydroxyglutaryl-[acp] methyl ester => Enoylglutaryl-[acp] methyl ester. 3-Hydroxyglutaryl-[acp] methyl ester <=> Enoylglutaryl-[acp] methyl ester + H2O (R10117, EC 4.2.1.59). Catalysed by 3-hydroxyacyl-[acyl-carrier-protein] dehydratase: fabZ (HZS52_01385).
(5) Enoylglutaryl-[acp] methyl ester => Glutaryl-[acp] methyl ester. Reaction R10118.
(6) Glutaryl-[acp] methyl ester => 3-Ketopimeloyl-[acp] methyl ester. Glutaryl-[acp] methyl ester + Malonyl-[acyl-carrier protein] <=> 3-Ketopimeloyl-[acp] methyl ester + CO2 + Acyl-carrier protein (R10119, EC 2.3.1.179, 2.3.1.41). Catalysed by 3-oxoacyl-[acyl-carrier-protein] synthase I: fabB; 3-oxoacyl-[acyl-carrier-protein] synthase II: fabF, HZS52_24165.
(7) 3-Ketopimeloyl-[acp] methyl ester => 3-Hydroxypimeloyl-[acp] methyl ester. 3-Ketopimeloyl-[acp] methyl ester + NADPH + H+ <=> 3-Hydroxypimeloyl-[acp] methyl ester + NADP+ (R10120, EC 1.1.1.100). Catalysed by 3-oxoacyl-[acyl-carrier protein] reductase: HZS52_05115, HZS52_05480, HZS52_06785, HZS52_09000, HZS52_13710, HZS52_18000, fabG.
(8) 3-Hydroxypimeloyl-[acp] methyl ester => Enoylpimeloyl-[acp] methyl ester. 3-Hydroxypimeloyl-[acp] methyl ester <=> Enoylpimeloyl-[acp] methyl ester + H2O (R10121, EC 4.2.1.59). Catalysed by 3-hydroxyacyl-[acyl-carrier-protein] dehydratase: fabZ.
(9) Enoylpimeloyl-[acp] methyl ester => Pimeloyl-[acyl-carrier protein] methyl ester. Reaction R10122.
(10) Pimeloyl-[acyl-carrier protein] methyl ester => Pimeloyl-[acyl-carrier protein]. Pimeloyl-[acyl-carrier protein] methyl ester + H2O <=> Pimeloyl-[acyl-carrier protein] + Methanol (R09725, EC 3.1.1.85). Catalysed by pimeloyl-[acyl-carrier protein] methyl ester esterase: HZS52_00955.

De novo pyrimidine biosynthesis, glutamine (+ PRPP) => UMP (module M00051, partly present)
(1) L-Glutamine => Carbamoyl phosphate. 2 ATP + L-Glutamine + HCO3- + H2O <=> 2 ADP + Orthophosphate + L-Glutamate + Carbamoyl phosphate (R00575, EC 6.3.5.5). Catalysed by carbamoyl-phosphate synthase large subunit: carB (HZS52_02560); carbamoyl-phosphate synthase small subunit: carA (HZS52_02565).
(2) Carbamoyl phosphate => N-Carbamoyl-L-aspartate. Carbamoyl phosphate + L-Aspartate <=> Orthophosphate + N-Carbamoyl-L-aspartate (R01397, EC 2.1.3.2). Catalysed by aspartate carbamoyltransferase catalytic subunit: HZS52_04165.
(3) N-Carbamoyl-L-aspartate => (S)-Dihydroorotate. (S)-Dihydroorotate + H2O <=> N-Carbamoyl-L-aspartate (R01993, EC 3.5.2.3). Catalysed by dihydroorotase: pyrC (HZS52_17130).
(4) (S)-Dihydroorotate => Orotate. (S)-Dihydroorotate + Quinone <=> Orotate + Hydroquinone (R01868, EC 1.3.5.2). Catalysed by dihydroorotate dehydrogenase: HZS52_21660.
(5) Orotate + 5-Phospho-alpha-D-ribose 1-diphosphate => Orotidine 5'-phosphate. Orotidine 5'-phosphate + Diphosphate <=> Orotate + 5-Phospho-alpha-D-ribose 1-diphosphate (R01870, EC 2.4.2.10). Catalysed by orotate phosphoribosyltransferase: pyrE (HZS52_04630).
(6) Orotidine 5'-phosphate => UMP. Orotidine 5'-phosphate <=> UMP + CO2 (R00965, EC 4.1.1.23). Catalysed by orotidine-5'-phosphate decarboxylase: pyrF (HZS52_13835).

NAD biosynthesis, tryptophan => quinolinate => NAD (module M00912, partly present)
(1) L-Tryptophan => L-Formylkynurenine. L-Tryptophan + Oxygen <=> L-Formylkynurenine (R00678, EC 1.13.11.11). Catalysed by tryptophan 2,3-dioxygenase: kynA (HZS52_18415).
(2) L-Formylkynurenine => L-Kynurenine. L-Formylkynurenine + H2O <=> Formate + L-Kynurenine (R01959, EC 3.5.1.9). Catalysed by arylformamidase: HZS52_18425, HZS52_20765.
(3) L-Kynurenine => 3-Hydroxy-L-kynurenine. Reaction R01960.
(4) 3-Hydroxy-L-kynurenine => 3-Hydroxyanthranilate. 3-Hydroxy-L-kynurenine + H2O <=> 3-Hydroxyanthranilate + L-Alanine (R02668, EC 3.7.1.3). Catalysed by kynureninase: kynU (HZS52_18420).
(5) 3-Hydroxyanthranilate => 2-Amino-3-carboxymuconate semialdehyde. Reaction R02665.
(6) 2-Amino-3-carboxymuconate semialdehyde => Quinolinate. Quinolinate + H2O <=> 2-Amino-3-carboxymuconate semialdehyde (R04293). Non-enzymatic.
(7) Quinolinate => Nicotinate D-ribonucleotide. Reaction R03348 (HZS52_10315), as in step 3 of module M00115.
(8) Nicotinate D-ribonucleotide => Deamino-NAD+. Reaction R03005 (nadD), as in step 4 of module M00115.
(9) Deamino-NAD+ => NAD+. Reaction R00257 (HZS52_09615), as in step 5 of module M00115.

Thiamine biosynthesis, prokaryotes, AIR (+ DXP/glycine) => TMP/TPP (module M00895, partly present)
(1) Sulfur-carrier protein => Adenylyl-[sulfur-carrier protein]. Reaction R07459.
(2) Adenylyl-[sulfur-carrier protein] => Thiocarboxy-[sulfur-carrier protein]. Reaction R07461.
(3) New starting compound: Glycine => Iminoglycine. Glycine + Oxygen <=> Iminoglycine + Hydrogen peroxide (R07463, EC 1.4.3.19). Catalysed by glycine oxidase: thiO (HZS52_09605).
(4) 1-Deoxy-D-xylulose 5-phosphate + Iminoglycine + Thiocarboxy-[sulfur-carrier protein] => 2-[(2R,5Z)-2-Carboxy-4-methylthiazol-5(2H)-ylidene]ethyl phosphate. 1-Deoxy-D-xylulose 5-phosphate + Iminoglycine + Thiocarboxy-[sulfur-carrier protein] <=> 2-[(2R,5Z)-2-Carboxy-4-methylthiazol-5(2H)-ylidene]ethyl phosphate + Sulfur-carrier protein + 2 H2O (R10247, EC 2.8.1.10). Catalysed by thiazole synthase: HZS52_05860.
(5) 2-[(2R,5Z)-2-Carboxy-4-methylthiazol-5(2H)-ylidene]ethyl phosphate => 2-(2-Carboxy-4-methylthiazol-5-yl)ethyl phosphate. Reaction R09977.
(6) New starting compound: Aminoimidazole ribotide => 4-Amino-2-methyl-5-(phosphooxymethyl)pyrimidine. Aminoimidazole ribotide + S-Adenosyl-L-methionine <=> 4-Amino-2-methyl-5-(phosphooxymethyl)pyrimidine + 5'-Deoxyadenosine + L-Methionine + Formate + CO (R03472, EC 4.1.99.17). Catalysed by phosphomethylpyrimidine synthase: thiC (HZS52_22785).
(7) 4-Amino-2-methyl-5-(phosphooxymethyl)pyrimidine => 4-Amino-5-hydroxymethyl-2-methylpyrimidine diphosphate. ATP + 4-Amino-2-methyl-5-(phosphooxymethyl)pyrimidine <=> ADP + 4-Amino-5-hydroxymethyl-2-methylpyrimidine diphosphate (R04509, EC 2.7.4.7). Catalysed by hydroxymethylpyrimidine/phosphomethylpyrimidine kinase: HZS52_04455, thiD (HZS52_05730).
(8) 4-Amino-5-hydroxymethyl-2-methylpyrimidine diphosphate + 2-(2-Carboxy-4-methylthiazol-5-yl)ethyl phosphate => Thiamin monophosphate. 4-Amino-5-hydroxymethyl-2-methylpyrimidine diphosphate + 2-(2-Carboxy-4-methylthiazol-5-yl)ethyl phosphate <=> Thiamin monophosphate + Diphosphate + CO2 (R10712, EC 2.5.1.3). Catalysed by thiamine-phosphate pyrophosphorylase: thiE (HZS52_03270).
(9) Thiamin monophosphate => Thiamin diphosphate. ATP + Thiamin monophosphate <=> ADP + Thiamin diphosphate (R00617, EC 2.7.4.16). Catalysed by thiamine-monophosphate kinase: thiL (HZS52_20865).

C1-unit interconversion, prokaryotes (module M00140, partly present)
(1) Tetrahydrofolate => 5,10-Methylenetetrahydrofolate. 5,10-Methylenetetrahydrofolate + Glycine + H2O <=> Tetrahydrofolate + L-Serine (R00945, EC 2.1.2.1). Catalysed by glycine hydroxymethyltransferase: HZS52_07175, HZS52_21120.
(2) 5,10-Methylenetetrahydrofolate <=> 5,10-Methenyltetrahydrofolate. 5,10-Methylenetetrahydrofolate + NADP+ <=> 5,10-Methenyltetrahydrofolate + NADPH (R01220, EC 1.5.1.5). Catalysed by methylenetetrahydrofolate dehydrogenase (NADP+) / methenyltetrahydrofolate cyclohydrolase: folD (HZS52_17120).
(3) 5,10-Methenyltetrahydrofolate <=> 10-Formyltetrahydrofolate. 5,10-Methenyltetrahydrofolate + H2O <=> 10-Formyltetrahydrofolate + H+ (R01655, EC 3.5.4.9). Catalysed by methylenetetrahydrofolate dehydrogenase (NADP+) / methenyltetrahydrofolate cyclohydrolase: folD.
(4) 10-Formyltetrahydrofolate => Tetrahydrofolate. Reaction R00943.

Further reactions
- Demethylmenaquinol => Menaquinol. Demethylmenaquinol + S-Adenosyl-L-methionine <=> Menaquinol + S-Adenosyl-L-homocysteine (R09736, EC 2.1.1.163). Catalysed by demethylmenaquinone methyltransferase / 2-methoxy-6-polyprenyl-1,4-benzoquinol methylase: ubiE.
- Coproporphyrin III => Fe-coproporphyrin III. Fe-coproporphyrin III + 2 H+ <=> Coproporphyrin III + Fe2+ (R11329, EC 4.99.1.9). Catalysed by protoporphyrin/coproporphyrin ferrochelatase: HZS52_13180.
- D-Glucose 1-phosphate => UDP-glucose. UTP + D-Glucose 1-phosphate <=> Diphosphate + UDP-glucose (R00289, EC 2.7.7.9). Catalysed by UTP--glucose-1-phosphate uridylyltransferase: galU (HZS52_16935).
- UDP-glucose => UDP-glucuronate. UDP-glucose + H2O + 2 NAD+ <=> UDP-glucuronate + 2 NADH + 2 H+ (R00286, EC 1.1.1.22). Catalysed by UDPglucose 6-dehydrogenase: HZS52_09310, HZS52_16930, HZS52_18115, HZS52_20395.
- L-Gulonate => L-Gulono-1,4-lactone. L-Gulono-1,4-lactone + H2O <=> L-Gulonate (R02933, EC 3.1.1.17). Catalysed by gluconolactonase: HZS52_06650, HZS52_06850, HZS52_12965.
- 3-Aminopropanal => beta-Alanine. 3-Aminopropanal + NAD+ + H2O <=> beta-Alanine + NADH + H+ (R00904, EC 1.2.1.3). Catalysed by aldehyde dehydrogenase (NAD+): HZS52_07955, HZS52_17900.
- 8-Amino-7-(carboxyamino)nonanoate => Dethiobiotin. 8-Amino-7-(carboxyamino)nonanoate + ATP <=> Dethiobiotin + ADP + Orthophosphate (R12934, EC 6.3.3.3). Catalysed by dethiobiotin synthetase: bioD.
- Chorismate => 4-Amino-4-deoxychorismate. Chorismate + L-Glutamine <=> 4-Amino-4-deoxychorismate + L-Glutamate (R01716, EC 2.6.1.85). Catalysed by para-aminobenzoate synthetase component I: pabB (HZS52_13795).
- 4-Amino-4-deoxychorismate => 4-Aminobenzoate. 4-Amino-4-deoxychorismate <=> 4-Aminobenzoate + Pyruvate (R05553, EC 4.1.3.38). Catalysed by 4-amino-4-deoxychorismate lyase: pabC (HZS52_18965).
- Phylloquinone => Phylloquinol. Phylloquinone + NADH + H+ <=> Phylloquinol + NAD+ (R03816, EC 1.6.5.2). Catalysed by NAD(P)H dehydrogenase (quinone): HZS52_11980, HZS52_12475; NAD(P)H dehydrogenase (quinone): wrbA (HZS52_05920), wrbA (HZS52_12960), wrbA (HZS52_16795).
- Heme => Heme O. Heme + H2O + trans,trans-Farnesyl diphosphate <=> Heme O + Diphosphate (R07411, EC 2.5.1.141). Catalysed by heme o synthase: HZS52_16125, cyoE (HZS52_22830).
- Heme O => Heme A. Heme O + H2O + 2 Acceptor <=> Heme A + 2 Reduced acceptor (R07412, EC 1.17.99.9). Catalysed by heme a synthase: HZS52_16120.
- GTP => 7,8-Dihydroneopterin 3'-triphosphate. GTP + H2O <=> 7,8-Dihydroneopterin 3'-triphosphate + Formate (R00424, EC 3.5.4.16). Catalysed by GTP cyclohydrolase IA: folE; GTP cyclohydrolase IB: HZS52_07310.
- 7,8-Dihydroneopterin 3'-triphosphate => 6-Pyruvoyltetrahydropterin. 7,8-Dihydroneopterin 3'-triphosphate <=> 6-Pyruvoyltetrahydropterin + Triphosphate (R04286, EC 4.2.3.12). Catalysed by 6-pyruvoyltetrahydropterin/6-carboxytetrahydropterin synthase: HZS52_22355.
- 4-Methyl-5-(2-phosphooxyethyl)thiazole + 4-Amino-5-hydroxymethyl-2-methylpyrimidine diphosphate => Thiamin monophosphate. 4-Amino-5-hydroxymethyl-2-methylpyrimidine diphosphate + 4-Methyl-5-(2-phosphooxyethyl)thiazole <=> Diphosphate + Thiamin monophosphate (R03223, EC 2.5.1.3). Catalysed by thiamine-phosphate pyrophosphorylase: thiE.
- Menaquinone => Menaquinol. Menaquinone + H+ + NADH <=> Menaquinol + NAD+ (R02964, EC 1.6.5.2). Catalysed by NAD(P)H dehydrogenase (quinone): HZS52_11980, HZS52_12475; NAD(P)H dehydrogenase (quinone): wrbA.
- NAD+ => NADP+. ATP + NAD+ <=> ADP + NADP+ (R00104, EC 2.7.1.23). Catalysed by NAD+ kinase: HZS52_14385.
- Dihydrofolate <=> Folate. Dihydrofolate + NAD+ <=> Folate + NADH + H+ (R02235, EC 1.5.1.3). Catalysed by dihydrofolate reductase: HZS52_20615.
- Folate => Tetrahydrofolate. Tetrahydrofolate + 2 NAD+ <=> Folate + 2 NADH + 2 H+ (R00937, EC 1.5.1.3). Catalysed by dihydrofolate reductase: HZS52_20615.
- Tetrahydrofolate <=> THF-L-glutamate. ATP + Tetrahydrofolate + L-Glutamate <=> ADP + Orthophosphate + THF-L-glutamate (R00942, EC 6.3.2.17). Catalysed by dihydrofolate synthase / folylpolyglutamate synthase: folC.
- Folate => Tetrahydrofolate. Tetrahydrofolate + 2 NADP+ <=> Folate + 2 NADPH + 2 H+ (R00940, EC 1.5.1.3). Catalysed by dihydrofolate reductase: HZS52_20615.
- Dihydrofolate <=> Folate. Dihydrofolate + NADP+ <=> Folate + NADPH + H+ (R02236, EC 1.5.1.3). Catalysed by dihydrofolate reductase: HZS52_20615.
- UDP-glucuronate <=> UDP-D-galacturonate (R01385, EC 5.1.3.6). Catalysed by UDP-glucuronate 4-epimerase: HZS52_18120.
- Thiamine => 5-(2-Hydroxyethyl)-4-methylthiazole + 4-Amino-5-hydroxymethyl-2-methylpyrimidine. Thiamine + H2O <=> 4-Amino-5-hydroxymethyl-2-methylpyrimidine + 5-(2-Hydroxyethyl)-4-methylthiazole + H+ (R02133, EC 3.5.99.2). Catalysed by thiaminase (transcriptional activator TenA): tenA (HZS52_22780).
- 4-Amino-5-hydroxymethyl-2-methylpyrimidine => 4-Amino-2-methyl-5-(phosphooxymethyl)pyrimidine. ATP + 4-Amino-5-hydroxymethyl-2-methylpyrimidine <=> ADP + 4-Amino-2-methyl-5-(phosphooxymethyl)pyrimidine (R03471, EC 2.7.1.49). Catalysed by hydroxymethylpyrimidine/phosphomethylpyrimidine kinase: HZS52_04455, thiD.
- 5-(2-Hydroxyethyl)-4-methylthiazole => 4-Methyl-5-(2-phosphooxyethyl)thiazole. ATP + 5-(2-Hydroxyethyl)-4-methylthiazole <=> ADP + 4-Methyl-5-(2-phosphooxyethyl)thiazole (R04448, EC 2.7.1.50). Catalysed by hydroxyethylthiazole kinase: thiM (HZS52_03265).
- Enzyme N6-(dihydrolipoyl)lysine <=> Enzyme N6-(lipoyl)lysine. Enzyme N6-(dihydrolipoyl)lysine + NAD+ <=> Enzyme N6-(lipoyl)lysine + NADH + H+ (R07618, EC 1.8.1.4). Catalysed by dihydrolipoyl dehydrogenase: lpdA (HZS52_21960).
- L-Methionine => S-Adenosyl-L-methionine. Orthophosphate + Diphosphate + S-Adenosyl-L-methionine <=> ATP + L-Methionine + H2O (R00177, EC 2.5.1.6). Catalysed by S-adenosylmethionine synthetase: HZS52_04085.
- Nicotinate => Nicotinate D-ribonucleotide. Nicotinate D-ribonucleotide + Diphosphate + ADP + Orthophosphate <=> Nicotinate + 5-Phospho-alpha-D-ribose 1-diphosphate + ATP + H2O + H+ (R01724, EC 6.3.4.21). Catalysed by nicotinate phosphoribosyltransferase: pncB (HZS52_12860).
- Cob(I)alamin => Cobamide coenzyme. ATP + Cob(I)alamin <=> Triphosphate + Cobamide coenzyme (R01492, EC 2.5.1.17). Catalysed by cob(I)alamin adenosyltransferase: cobO.
- Biopterin => Tetrahydrobiopterin. Tetrahydrobiopterin + 2 NADP+ <=> Biopterin + 2 NADPH + 2 H+ (R01812, EC 1.5.1.33). Catalysed by pteridine reductase: HZS52_06165.
- 3-(4-Hydroxyphenyl)pyruvate => Homogentisate. 3-(4-Hydroxyphenyl)pyruvate + Oxygen <=> Homogentisate + CO2 (R02521, EC 1.13.11.27). Catalysed by 4-hydroxyphenylpyruvate dioxygenase: hppD (HZS52_06910).
- 5,6,7,8-Tetrahydromethanopterin => Tetrahydrosarcinapterin. ATP + 5,6,7,8-Tetrahydromethanopterin + L-Glutamate <=> ADP + Orthophosphate + Tetrahydrosarcinapterin (R09594, EC 6.3.2.33). Catalysed by tetrahydromethanopterin:alpha-L-glutamate ligase: HZS52_20065.
- L-Cysteine => [Enzyme]-S-sulfanylcysteine. [Enzyme]-cysteine + L-Cysteine <=> [Enzyme]-S-sulfanylcysteine + L-Alanine (R07460, EC 2.8.1.7). Catalysed by cysteine desulfurase: HZS52_00770.
- Reduced FMN => Dimethylbenzimidazole. Reduced FMN + Oxygen <=> Dimethylbenzimidazole + D-Erythrose 4-phosphate + H2O (R09083, EC 1.13.11.79). Catalysed by 5,6-dimethylbenzimidazole synthase: bluB (HZS52_11985).
- Biopterin => 7,8-Dihydrobiopterin. 7,8-Dihydrobiopterin + NADP+ <=> Biopterin + NADPH + H+ (R12644, EC 1.5.1.33). Catalysed by pteridine reductase: HZS52_06165.
- 7,8-Dihydrobiopterin => Tetrahydrobiopterin. Tetrahydrobiopterin + NADP+ <=> 7,8-Dihydrobiopterin + NADPH + H+ (R11765, EC 1.5.1.3, 1.5.1.33). Catalysed by dihydrofolate reductase: HZS52_20615; pteridine reductase: HZS52_06165.
- THF-polyglutamate <=> THF-polyglutamate. ATP + THF-polyglutamate(n) + L-Glutamate <=> ADP + Orthophosphate + THF-polyglutamate(n+1) (R04241, EC 6.3.2.17). Catalysed by dihydrofolate synthase / folylpolyglutamate synthase: folC.

Modules complete in this genome
- Riboflavin biosynthesis, plants and bacteria, GTP => riboflavin/FMN/FAD (M00125)
- Tetrahydrofolate biosynthesis, GTP => THF (M00126)
- Adenine ribonucleotide biosynthesis, IMP => ADP,ATP (M00049)
- Pyrimidine ribonucleotide biosynthesis, UMP => UDP/UTP,CDP/CTP (M00052)
- NAD biosynthesis, aspartate => quinolinate => NAD (M00115)
- Ubiquinone biosynthesis, prokaryotes, chorismate (+ polyprenyl-PP) => ubiquinol (M00117)
- Glutathione biosynthesis, glutamate => glutathione (M00118)
- Pantothenate biosynthesis, valine/L-aspartate => pantothenate (M00119)
- Coenzyme A biosynthesis, pantothenate => CoA (M00120)
- Heme biosynthesis, plants and bacteria, glutamate => heme (M00121)
- Cobalamin biosynthesis, cobyrinate a,c-diamide => cobalamin (M00122)
- Biotin biosynthesis, pimeloyl-ACP/CoA => biotin (M00123)
- Pyridoxal phosphate biosynthesis, erythrose-4P => pyridoxal-P (M00124)
- Lipoic acid biosynthesis, plants and bacteria, octanoyl-ACP => dihydrolipoyl-E2/H (M00881)
- Molybdenum cofactor biosynthesis, GTP => molybdenum cofactor (M00880)
